One subsystem of 2702.482 (emmamglass/bacterialvaginosis_interactions), a genome-scale metabolic model of Gardnerella vaginalis: 12 reactions and 13 genes.
The model file names no subsystems; reactions are grouped by the subsystem or pathway that their identifiers have in BiGG, VMH, KEGG or MetaCyc, so a group may be only a fragment of its pathway.
The model names genes by KEGG entries, such as gva:HMPREF0424_0680. These are probably homologs, not this organism's own genes.

1. Rxnbwi-19.X, EC 2.7.1.23
   ATP + NAD <=> NADP + ADP + H+  (cytosol)
   Genes: gva:HMPREF0424_0680

2. NAD diphosphatase, EC 3.6.1.22, 3.6.1.9
   H2O + NAD => AMP + 2 H+ + Nicotinamide ribonucleotide  (cytosol)
   Genes: poc:NCTC13071_01717

3. Nicotinamide ribonucleotide phosphohydrolase, EC 3.1.3.5
   Nicotinamide ribonucleotide + H2O <=> Phosphate + N-Ribosylnicotinamide  (cytosol)
   Genes: bana:BARAN1_0251

4. N-ribosylnicotinamide ribohydrolase, EC 3.2.2.-, 3.2.2.1
   N-Ribosylnicotinamide + H2O => Nicotinamide + beta-D-Ribofuranose + H+  (cytosol)
   Genes: gva:HMPREF0424_0319 or gva:HMPREF0424_0577

5. Nicotinamidase, EC 3.5.1.19, 3.5.1.4
   H2O + Nicotinamide <=> Niacin + NH3  (cytosol)
   Genes: tch:CHITON_0757 or tep:TepRe1_1603

6. Nicotinate Phosphoribosyltransferase, EC 2.4.2.11
   PPi + Nicotinate ribonucleotide <=> PRPP + Niacin  (cytosol)
   Genes: gva:HMPREF0424_0330 or aaxa:NCTC10138_01451

7. Nicotinamide-D-ribonucleotide amidohydrolase, EC 3.5.1.42
   H2O + Nicotinamide ribonucleotide <=> NH3 + Nicotinate ribonucleotide  (cytosol)
   Genes: gva:HMPREF0424_1022

8. Nicotinate D-ribonucleotide phosphohydrolase, EC 3.1.3.5
   Nicotinate ribonucleotide + H2O => Nicotinate D-ribonucleoside + Phosphate  (cytosol)
   Genes: bana:BARAN1_0251

9. Atp:Nicotinamide-Nucleotide Adenylyltransferase, Nucleus, EC 2.7.7.1, 2.7.7.18
   ATP + Nicotinate ribonucleotide => PPi + Deamido-NAD  (cytosol)
   Genes: gva:HMPREF0424_1016 or mul:MUL_3692

10. Nad(+) Synthase (Glutamine-Hydrolysing), EC 6.3.5.1
   Deamido-NAD + H2O + ATP + L-Glutamine => NAD + PPi + AMP + L-Glutamate + 2 H+  (cytosol)
   Genes: gva:HMPREF0424_0887

11. Deamino-NAD+ nucleotidohydrolase, EC 3.6.1.22, 3.6.1.9
   H2O + Deamido-NAD <=> AMP + 2 H+ + Nicotinate ribonucleotide  (cytosol)
   Genes: poc:NCTC13071_01717

12. Atp:Nicotinamide-Nucleotide Adenylyltransferase, Nucleus, EC 2.7.7.1, 2.7.7.18
   ATP + Nicotinamide ribonucleotide <=> NAD + PPi  (cytosol)
   Genes: gva:HMPREF0424_1016 or mul:MUL_3692

Genes: gva:HMPREF0424_0319, gva:HMPREF0424_0577, bana:BARAN1_0251, tch:CHITON_0757, tep:TepRe1_1603, gva:HMPREF0424_1022, gva:HMPREF0424_0330, aaxa:NCTC10138_01451, gva:HMPREF0424_0887, gva:HMPREF0424_1016, mul:MUL_3692, gva:HMPREF0424_0680, poc:NCTC13071_01717

Subsystem: Nicotinate and nicotinamide metabolism